# Cardiolipin Biosynthesis CL(12:0/a-15:0/20:0/23:0) (SMP0192180)

Organism: Homo sapiens
Category: Metabolite Pathway / Metabolic

## Summary
Cardiolipin (CL) is an important component of the inner mitochondrial membrane where it constitutes about 20% of the total lipid composition. It is essential for the optimal function of numerous enzymes that are involved in mitochondrial energy metabolism (Wikipedia). Cardiolipin biosynthesis occurs mainly in the mitochondria, but there also exists an alternative synthesis route for CDP-diacylglycerol that takes place in the endoplasmic reticulum. This second route may supplement this pathway. All membrane-localized enzymes are coloured dark green in the image. First, dihydroxyacetone phosphate (or glycerone phosphate) from glycolysis is used by the cytosolic enzyme glycerol-3-phosphate dehydrogenase [NAD(+)] to synthesize sn-glycerol 3-phosphate. Second, the mitochondrial outer membrane enzyme glycerol-3-phosphate acyltransferase esterifies an acyl-group to the sn-1 position of sn-glycerol 3-phosphate to form 1-acyl-sn-glycerol 3-phosphate (lysophosphatidic acid or LPA). Third, the enzyme 1-acyl-sn-glycerol-3-phosphate acyltransferase converts LPA into phosphatidic acid (PA or 1,2-diacyl-sn-glycerol 3-phosphate) by esterifying an acyl-group to the sn-2 position of the glycerol backbone. PA is then transferred to the inner mitochondrial membrane to continue cardiolipin synthesis. Fourth, magnesium-dependent phosphatidate cytidylyltransferase catalyzes the conversion of PA into CDP-diacylglycerol. Fifth, CDP-diacylglycerol--glycerol-3-phosphate 3-phosphatidyltransferase synthesizes phosphatidylglycerophosphate (PGP). Sixth, phosphatidylglycerophosphatase and protein-tyrosine phosphatase dephosphorylates PGP to form phosphatidylglycerol (PG). Last, cardiolipin synthase catalyzes the synthesis of cardiolipin by transferring a phosphatidyl group from a second CDP-diacylglycerol to PG. It requires a divalent metal cation cofactor.

## References
PMID 16678169, PMID 21173190, PMID 22409430, PMID 18238778, PMID 16460752, PMID 24549054, PMID 7772607, PMID 14702039, PMID 17974005